D2R04 (sirno/niche_expansion_data): Pentose phosphate pathway
Organism: an organism or community that the file does not name
14 reactions and 12 genes.
The model file names no subsystems; reactions are grouped by the subsystem or pathway that their identifiers have in BiGG, VMH, KEGG or MetaCyc, so a group may be only a fragment of its pathway.

1. Glucose 6-phosphate dehydrogenase, EC 1.1.1.49
   D-Glucose 6-phosphate + NADP+ <-> 6-phospho-D-glucono-1,5-lactone + H+ + NADPH  (cytosol)
   Genes: SEED_fig_6666666_289149_peg_151

2. 6-phosphogluconolactonase, EC 3.1.1.31
   6-phospho-D-glucono-1,5-lactone + H2O -> 6-Phospho-D-gluconate + H+  (cytosol)
   Genes: SEED_fig_6666666_289149_peg_150

3. 6-phosphogluconate dehydratase, EC 4.2.1.12
   6-Phospho-D-gluconate -> 2-Dehydro-3-deoxy-D-gluconate 6-phosphate + H2O  (cytosol)
   Genes: SEED_fig_6666666_289149_peg_1757 or SEED_fig_6666666_289149_peg_477

4. 2-dehydro-3-deoxy-phosphogluconate aldolase, EC 4.1.2.55
   2-Dehydro-3-deoxy-D-gluconate 6-phosphate -> Glyceraldehyde 3-phosphate + Pyruvate  (cytosol)
   Genes: SEED_fig_6666666_289149_peg_1755

5. Transaldolase, EC 2.2.1.2
   Glyceraldehyde 3-phosphate + Sedoheptulose 7-phosphate <-> D-Erythrose 4-phosphate + D-Fructose 6-phosphate  (cytosol)
   Genes: SEED_fig_6666666_289149_peg_1713

6. Sedoheptulose 1,7-bisphosphate D-glyceraldehyde-3-phosphate-lyase, EC 4.1.2.13
   Sedoheptulose 1,7-bisphosphate <-> Dihydroxyacetone phosphate + D-Erythrose 4-phosphate  (cytosol)
   Genes: SEED_fig_6666666_289149_peg_935

7. Transketolase, EC 2.2.1.1
   D-Erythrose 4-phosphate + D-Xylulose 5-phosphate <-> D-Fructose 6-phosphate + Glyceraldehyde 3-phosphate  (cytosol)
   Genes: SEED_fig_6666666_289149_peg_3507

8. Transketolase, EC 2.2.1.1
   Alpha-D-Ribose 5-phosphate + D-Xylulose 5-phosphate <-> Glyceraldehyde 3-phosphate + Sedoheptulose 7-phosphate  (cytosol)
   Genes: SEED_fig_6666666_289149_peg_3507

9. Phosphofructokinase (s7p), EC 2.7.1.11
   ATP + Sedoheptulose 7-phosphate -> ADP + H+ + Sedoheptulose 1,7-bisphosphate  (cytosol)

10. Phosphogluconate dehydrogenase, EC 1.1.1.44
   6-Phospho-D-gluconate + NADP+ -> CO2 + NADPH + D-Ribulose 5-phosphate  (cytosol)
   Genes: SEED_fig_6666666_289149_peg_1691

11. Ribulose 5-phosphate 3-epimerase, EC 5.1.3.1
   D-Ribulose 5-phosphate <-> D-Xylulose 5-phosphate  (cytosol)
   Genes: SEED_fig_6666666_289149_peg_3116

12. Ribose-5-phosphate isomerase, EC 5.3.1.6
   Alpha-D-Ribose 5-phosphate <-> D-Ribulose 5-phosphate  (cytosol)
   Genes: SEED_fig_6666666_289149_peg_1140 or SEED_fig_6666666_289149_peg_826

13. Glucose 6 phosphate isomerase, EC 5.3.1.9
   D-Glucose 6-phosphate <-> Beta D glucose 6 phosphate  (cytosol)

14. Beta-D-Glucose-6-phosphate NADP+ 1-oxoreductase, EC 1.1.1.49
   NADP+ + Beta D glucose 6 phosphate -> 6-phospho-D-glucono-1,5-lactone + H+ + NADPH  (cytosol)
   Genes: SEED_fig_6666666_289149_peg_151